One subsystem of EMBL GEMs Corynebacterium jeddahense JCB, a genome-scale metabolic model of Corynebacterium jeddahense JCB: 4 reactions and 1 gene.
The model file names no subsystems; reactions are grouped by the subsystem or pathway that their identifiers have in BiGG, VMH, KEGG or MetaCyc, so a group may be only a fragment of its pathway.

- H2O + 5-Oxo-4,5-dihydrofuran-2-acetate -> H+ + 3-Oxoadipate in the cytosol. 3-oxoadipate enol-lactone hydrolase (EC 3.1.1.24), encoded by WP_042405042.1.
- H+ + Nicotinamide adenine dinucleotide - reduced + O2 + Vanillate -> Formaldehyde + H2O + Nicotinamide adenine dinucleotide + 3,4-Dihydroxybenzoate in the cytosol. Vanillateoxygen oxidoreductase  demethylating (EC 1.14.13.82), no gene assigned.
- O2 + 3,4-Dihydroxybenzoate -> 2 H+ + Cis,cis-Butadiene-1,2,4-tricarboxylate in the cytosol. Protocatechuate 3 4 dioxygenase (EC 1.13.11.3), no gene assigned.
- H+ + Cis,cis-Butadiene-1,2,4-tricarboxylate -> 4-Carboxymuconolactone in the cytosol. MUCCY kt (EC 5.5.1.2), no gene assigned.

Subsystem: Aromatic Compounds Degradation, B Ketoadipate pathway